A KEGG organism pathway
Organism: Brucella suis bv. 2 Bs364CITA (Prokaryotes > Bacteria > Alphaproteobacteria > Brucella)
Derived from the reference map by orthology, which does not show that the pathway is active here.

[Interactions and regulation (reference wiring, genes placed by orthology)]
- BSSP2_I1899 [ptsH] activates BSSP2_I1898 [manXa] by phosphorylation.
- BSSP2_I1898 [manXa] is linked to D-Mannose 6-phosphate (relation type not given).
- D-Mannose is linked to BSSP2_I1898 [manXa] (relation type not given).
- Nitrogen is linked to BSSP2_I0159 [ptsN] (relation type not given).

[Genes]
- BSSP2_I1899: Phosphocarrier protein, nitrogen regulation associated [K02784]
- BSSP2_I1898: PTS system permease (IIAMan), nitrogen regulatory IIA protein [K02793; EC 2.7.1.191]
- ptsI (BSSP2_I1677): Phosphocarrier protein kinase/phosphorylase, nitrogen regulation associated [K08484; EC 2.7.3.9]
- BSSP2_I0159: PTS system nitrogen-specific IIA component, PtsN [K02806; EC 2.7.1.-]

Name of this pathway: Phosphotransferase system (PTS) - Brucella suis bv. 2 Bs364CITA
KEGG pathway bsuc02060
Class: Environmental Information Processing > Membrane transport

The phosphoenolpyruvate (PEP)-dependent phosphotransferase system (PTS) is a major mechanism used by bacteria for uptake of carbohydrates, particularly hexoses, hexitols, and disaccharides, where the source of energy is from PEP. The PTS consists of two general components, enzyme I (EI) and histidine phosphocarrier protein (HPr), and of membrane-bound sugar specific permeases (enzymes II). Each enzyme II (EII) complex consists of one or two hydrophobic integral membrane domains (domains C and D) and two hydrophilic domains (domains A and B). EII complexes may exist as distinct proteins or as a single multidomain protein. The PTS catalyzes the uptake of carbohydrates and their conversion into their respective phosphoesters during transport. There are four successive phosphoryl transfers in the PTS. Initial autophosphorylation of EI, using PEP as a substrate, is followed by transfer of the phosphoryl group from EI to HPr. EIIA catalyzes the self-phosphoryl transfer from HPr after which the phosphoryl group is transferred to histidine or cysteine residues of EIIB. The sugar is transported through the membrane-bound EIIC and is phosphorylated by the appropriate sugar-specific EIIB.
